Lactobacillus gallinarum strain HFD4 (Tjmoutinho/Lactobacillus): Glutathione metabolism
Organism: Lactobacillus gallinarum
3 reactions and 4 genes.
The model file names no subsystems; reactions are grouped by the subsystem or pathway that their identifiers have in BiGG, VMH, KEGG or MetaCyc, so a group may be only a fragment of its pathway.

reaction | equation | compartment | EC | gene rule | PMID
rxn00650_c: L-cysteinylglycine dipeptidase | H2O + Cys-Gly <=> Glycine + L-Cysteine | cytosol | 3.4.11.1, 3.4.11.2, 3.4.11.23 | 52242_._4_._peg_._1309 or 52242_._4_._peg_._2328 | -
rxn00350_c: glutathione gamma-glutamylaminopeptidase | L-Glutamate + Cys-Gly => H2O + GSH | cytosol | 2.3.2.2, 3.4.19.13 | - | -
rxn06060_c: Thiosulfate:thiol sulfurtransferase | 2 GSH + H2S2O3 <=> H+ + Sulfite + Oxidized glutathione + H2S | cytosol | 2.8.1.3 | 52242_._4_._peg_._1013 or 52242_._4_._peg_._1575 | -

Genes: 52242_._4_._peg_._1309, 52242_._4_._peg_._2328, 52242_._4_._peg_._1013, 52242_._4_._peg_._1575